Cardiolipin Biosynthesis CL(i-13:0/i-22:0/i-13:0/i-14:0) (SMP0060314, PW061264)

Organism: Homo sapiens
Category: Disease

Description
Cardiolipin (CL) is an important component of the inner mitochondrial membrane where it constitutes about 20% of the total lipid composition. It is essential for the optimal function of numerous enzymes that are involved in mitochondrial energy metabolism. (Wikipedia) Cardiolipin biosynthesis occurs mainly in the mitochondria, but there also exists an alternative synthesis route for CDP-diacylglycerol that takes place in the endoplasmic reticulum. This second route may supplement this pathway. All membrane-localized enzymes are coloured dark green in the image. First, dihydroxyacetone phosphate (or glycerone phosphate) from glycolysis is used by the cytosolic enzyme glycerol-3-phosphate dehydrogenase [NAD(+)] to synthesize sn-glycerol 3-phosphate. Second, the mitochondrial outer membrane enzyme glycerol-3-phosphate acyltransferase esterifies an acyl-group to the sn-1 position of sn-glycerol 3-phosphate to form 1-acyl-sn-glycerol 3-phosphate (lysophosphatidic acid or LPA). Third, the enzyme 1-acyl-sn-glycerol-3-phosphate acyltransferase converts LPA into phosphatidic acid (PA or 1,2-diacyl-sn-glycerol 3-phosphate) by esterifying an acyl-group to the sn-2 position of the glycerol backbone. PA is then transferred to the inner mitochondrial membrane to continue cardiolipin synthesis. Fourth, magnesium-dependent phosphatidate cytidylyltransferase catalyzes the conversion of PA into CDP-diacylglycerol. Fifth, CDP-diacylglycerol--glycerol-3-phosphate 3-phosphatidyltransferase synthesizes phosphatidylglycerophosphate (PGP). Sixth, phosphatidylglycerophosphatase and protein-tyrosine phosphatase dephosphorylates PGP to form phosphatidylglycerol (PG). Last, cardiolipin synthase catalyzes the synthesis of cardiolipin by transferring a phosphatidyl group from a second CDP-diacylglycerol to PG. It requires a divalent metal cation cofactor. Newly synthesized cardiolipins undergo remodeling, a process carried out by the enzyme tafazzin. A mutated tafazzin gene disrupts this post-synthetic remodeling and causes Barth syndrome (BTHS), an X-linked human disease (PMID: 16973164). BTHS patients seem to lack acyl specificity and consequently, many potential cardiolipin species can exist (PMID: 16226238).

Proteins
Phosphatidate cytidylyltransferase 2 (CDS2, O95674); Cardiolipin synthase (CRLS1, Q9UJA2); CDP-diacylglycerol--glycerol-3-phosphate 3-phosphatidyltransferase, mitochondrial (PGS1, Q32NB8); Glycerol-3-phosphate acyltransferase 1, mitochondrial (GPAM, Q9HCL2); Glycerol-3-phosphate dehydrogenase [NAD(+)], cytoplasmic (GPD1, P21695); Phosphatidylglycerophosphatase and protein-tyrosine phosphatase 1 (PTPMT1, Q8WUK0); 1-acyl-sn-glycerol-3-phosphate acyltransferase epsilon (AGPAT5, Q9NUQ2)

Metabolites
CDP-DG(i-13:0/i-14:0); CDP-DG(i-13:0/i-22:0); CL(i-13:0/i-22:0/i-13:0/i-14:0); Coenzyme A; Cytidine monophosphate; Cytidine triphosphate; Dihydroxyacetone phosphate; Glycerol 3-phosphate; Hydrogen Ion; Isodocosanoyl-CoA; Isotridecanoyl-CoA; LPA(i-13:0/0:0); NAD; NADH; PA(i-13:0/i-22:0); PG(i-13:0/i-22:0); PGP(i-13:0/i-22:0); Phosphate; Pyrophosphate; Water

Reactions
1. NADH + Dihydroxyacetone phosphate + Hydrogen Ion => NAD + Glycerol 3-phosphate; enzyme: Glycerol-3-phosphate dehydrogenase [NAD(+)], cytoplasmic (GPD1)
2. Isotridecanoyl-CoA + Glycerol 3-phosphate => Coenzyme A + LPA(i-13:0/0:0); enzyme: Glycerol-3-phosphate acyltransferase 1, mitochondrial (GPAM)
3. LPA(i-13:0/0:0) + Isodocosanoyl-CoA => Coenzyme A + PA(i-13:0/i-22:0); enzyme: 1-acyl-sn-glycerol-3-phosphate acyltransferase epsilon (AGPAT5)
4. Cytidine triphosphate + PA(i-13:0/i-22:0) => CDP-DG(i-13:0/i-22:0) + Pyrophosphate; enzyme: Phosphatidate cytidylyltransferase 2 (CDS2); EC 2.7.7.41
5. CDP-DG(i-13:0/i-22:0) + Glycerol 3-phosphate => Cytidine monophosphate + PGP(i-13:0/i-22:0); enzyme: CDP-diacylglycerol--glycerol-3-phosphate 3-phosphatidyltransferase, mitochondrial (PGS1); EC 2.7.8.5
6. Water + PGP(i-13:0/i-22:0) => PG(i-13:0/i-22:0) + Phosphate; enzyme: Phosphatidylglycerophosphatase and protein-tyrosine phosphatase 1 (PTPMT1)
7. CDP-DG(i-13:0/i-14:0) + PG(i-13:0/i-22:0) => Cytidine monophosphate + CL(i-13:0/i-22:0/i-13:0/i-14:0); enzyme: Cardiolipin synthase (CRLS1)

Linked pathways
Glycolysis via Dihydroxyacetone phosphate

References
PMID 16678169, PMID 21173190, PMID 22409430, PMID 18238778, PMID 16460752, PMID 24549054, PMID 7772607, PMID 14702039, PMID 17974005